Pathway: Arginine and proline metabolism - Alteromonas mediterranea U4
KEGG pathway amal00330
Organism: Alteromonas mediterranea U4 (Prokaryotes > Bacteria > other Gammaproteobacteria > Alteromonas)
Genes are placed on KEGG's reference pathway by orthology. The organism may not use every step.
Class: Metabolism > Amino acid metabolism

Proline biosynthesis, glutamate => proline (module M00015, complete in this genome):
1) L-Glutamate => L-Glutamyl 5-phosphate. ATP + L-Glutamate <=> ADP + L-Glutamyl 5-phosphate (R00239, EC 2.7.2.11). Catalysed by glutamate 5-kinase: I607_08785, I607_18880.
2) L-Glutamyl 5-phosphate => L-Glutamate 5-semialdehyde. L-Glutamate 5-semialdehyde + Orthophosphate + NADP+ <=> L-Glutamyl 5-phosphate + NADPH + H+ (R03313, EC 1.2.1.41). Catalysed by glutamate-5-semialdehyde dehydrogenase: I607_08790.
3) L-Glutamate 5-semialdehyde <=> (S)-1-Pyrroline-5-carboxylate. L-Glutamate 5-semialdehyde <=> (S)-1-Pyrroline-5-carboxylate + H2O (R03314). Non-enzymatic.
4) (S)-1-Pyrroline-5-carboxylate <=> L-Proline. L-Proline + NADP+ <=> (S)-1-Pyrroline-5-carboxylate + NADPH + H+ (R01251, EC 1.5.1.2). Catalysed by pyrroline-5-carboxylate reductase: I607_14600.

Arginine succinyltransferase pathway, arginine => glutamate (module M00879, partly present):
1) L-Arginine => N2-Succinyl-L-arginine. Succinyl-CoA + L-Arginine <=> CoA + N2-Succinyl-L-arginine (R00832, EC 2.3.1.109). Catalysed by arginine N-succinyltransferase: I607_02215.
2) N2-Succinyl-L-arginine => N2-Succinyl-L-ornithine. N2-Succinyl-L-arginine + 2 H2O <=> N2-Succinyl-L-ornithine + CO2 + 2 Ammonia (R04189, EC 3.5.3.23). Catalysed by succinylarginine dihydrolase: I607_07905.
3) N2-Succinyl-L-ornithine => N-Succinyl-L-glutamate 5-semialdehyde. Reaction R04217. No gene is listed for this step.
4) N-Succinyl-L-glutamate 5-semialdehyde => N-Succinyl-L-glutamate. N-Succinyl-L-glutamate 5-semialdehyde + NAD+ + H2O <=> N-Succinyl-L-glutamate + NADH + H+ (R05049, EC 1.2.1.71). Catalysed by succinylglutamic semialdehyde dehydrogenase: I607_02210.
5) N-Succinyl-L-glutamate => L-Glutamate. N-Succinyl-L-glutamate + H2O <=> L-Glutamate + Succinate (R00411, EC 3.5.1.96). Catalysed by succinylglutamate desuccinylase: I607_07060.

Further reactions:
- L-Arginine => Agmatine. L-Arginine <=> Agmatine + CO2 (R00566, EC 4.1.1.19). Catalysed by arginine decarboxylase: I607_18175.
- N4-Acetylaminobutanal => 4-Acetamidobutanoate. N4-Acetylaminobutanal + NAD+ + H2O <=> 4-Acetamidobutanoate + NADH + H+ (R05050, EC 1.2.1.3). Catalysed by aldehyde dehydrogenase (NAD+): I607_02635.
- (S)-1-Pyrroline-5-carboxylate <=> L-Proline. L-Proline + NAD+ <=> (S)-1-Pyrroline-5-carboxylate + NADH + H+ (R01248, EC 1.5.1.2). Catalysed by pyrroline-5-carboxylate reductase: I607_14600.
- 4-Guanidinobutanamide => 4-Guanidinobutanoate. 4-Guanidinobutanamide + H2O <=> 4-Guanidinobutanoate + Ammonia (R03180, EC 3.5.1.4). Catalysed by amidase: I607_07375, I607_18385.
- Agmatine => N-Carbamoylputrescine. Agmatine + H2O <=> N-Carbamoylputrescine + Ammonia (R01416, EC 3.5.3.12). Catalysed by agmatine deiminase: I607_17610.
- N-Carbamoylputrescine => Putrescine. N-Carbamoylputrescine + H2O <=> Putrescine + CO2 + Ammonia (R01152, EC 3.5.1.53). Catalysed by N-carbamoylputrescine amidase: I607_17615.
- 4-Aminobutyraldehyde => 4-Aminobutanoate. 4-Aminobutyraldehyde + NADP+ + H2O <=> 4-Aminobutanoate + NADPH + H+ (R01986, EC 1.2.1.3). Catalysed by aldehyde dehydrogenase (NAD+): I607_02635.
- 4-Aminobutyraldehyde => 4-Aminobutanoate. 4-Aminobutyraldehyde + NAD+ + H2O <=> 4-Aminobutanoate + NADH + H+ (R02549, EC 1.2.1.3). Catalysed by aldehyde dehydrogenase (NAD+): I607_02635.
- Putrescine => N-Acetylputrescine. Acetyl-CoA + Putrescine <=> CoA + N-Acetylputrescine (R01154, EC 2.3.1.57). Catalysed by diamine N-acetyltransferase: I607_12010.
- Agmatine => N1-[(S)-3-amino-3-carboxypropyl]agmatine. N1-[(S)-3-amino-3-carboxypropyl]agmatine + NADP+ + H2O <=> Agmatine + L-Aspartate 4-semialdehyde + NADPH + H+ (R13291, EC 1.5.1.55). Catalysed by carboxyaminopropylagmatine dehydrogenase: I607_14825.
- N1-[(S)-3-amino-3-carboxypropyl]agmatine => N1-(3-Aminopropyl)agmatine. N1-[(S)-3-amino-3-carboxypropyl]agmatine <=> N1-(3-Aminopropyl)agmatine + CO2 (R13284, EC 4.1.1.127). Catalysed by carboxyaminopropylagmatine decarboxylase: I607_14830.
- L-Proline => Hydroxyproline. L-Proline + 2-Oxoglutarate + Oxygen <=> Hydroxyproline + Succinate + CO2 (R01252, EC 1.14.11.2). Catalysed by prolyl 4-hydroxylase: I607_05385.
- L-1-Pyrroline-3-hydroxy-5-carboxylate => Hydroxyproline. Hydroxyproline + NAD+ <=> L-1-Pyrroline-3-hydroxy-5-carboxylate + NADH + H+ (R03291, EC 1.5.1.2). Catalysed by pyrroline-5-carboxylate reductase: I607_14600.
- L-1-Pyrroline-3-hydroxy-5-carboxylate => Hydroxyproline. Hydroxyproline + NADP+ <=> L-1-Pyrroline-3-hydroxy-5-carboxylate + NADPH + H+ (R03293, EC 1.5.1.2). Catalysed by pyrroline-5-carboxylate reductase: I607_14600.
- L-erythro-4-Hydroxyglutamate => (4R)-4-Hydroxy-2-oxoglutarate. L-erythro-4-Hydroxyglutamate + 2-Oxoglutarate <=> (4R)-4-Hydroxy-2-oxoglutarate + L-Glutamate (R05052, EC 2.6.1.1). Catalysed by aspartate aminotransferase: I607_10795.
- L-erythro-4-Hydroxyglutamate => (4R)-4-Hydroxy-2-oxoglutarate. D-Aspartate + (4R)-4-Hydroxy-2-oxoglutarate <=> Oxaloacetate + L-erythro-4-Hydroxyglutamate (R05053, EC 2.6.1.21). Catalysed by D-alanine transaminase: I607_10915.
- Peptide => L-Proline. Peptide + H2O <=> L-Proline + Peptide (R00135, EC 3.4.11.5). Catalysed by proline iminopeptidase: I607_17250.

Modules complete in this genome:
- Proline biosynthesis, glutamate => proline (M00015)
